A KEGG organism pathway
Organism: Pseudodesulfovibrio piezophilus (Prokaryotes > Bacteria > Thermodesulfobacteriota > Pseudodesulfovibrio)
Derived from the reference map by orthology, which does not show that the pathway is active here.

[Reaction sequence 1]
Step 1: Pyruvate => (S)-2-Acetolactate. (S)-2-Acetolactate + CO2 <=> 2 Pyruvate (R00226, EC 2.2.1.6). Catalysed by acetolactate synthase I/II/III large subunit: ilvB (BN4_10368), ilvB (BN4_10404); acetolactate synthase I/III small subunit: ilvH (BN4_10369), ilvN (BN4_10405), BN4_12300.
Step 2: (S)-2-Acetolactate <=> 3-Hydroxy-3-methyl-2-oxobutanoic acid (R05071, EC 1.1.1.86). Catalysed by ketol-acid reductoisomerase: ilvC (BN4_10370).
Step 3: 3-Hydroxy-3-methyl-2-oxobutanoic acid => (R)-2,3-Dihydroxy-3-methylbutanoate. (R)-2,3-Dihydroxy-3-methylbutanoate + NADP+ <=> 3-Hydroxy-3-methyl-2-oxobutanoic acid + NADPH + H+ (R04440, EC 1.1.1.86). Catalysed by ketol-acid reductoisomerase: ilvC.
* Alternative to steps 2-3: (S)-2-Acetolactate => (R)-2,3-Dihydroxy-3-methylbutanoate. (R)-2,3-Dihydroxy-3-methylbutanoate + NADP+ <=> (S)-2-Acetolactate + NADPH + H+ (R04439, EC 1.1.1.86). Catalysed by ketol-acid reductoisomerase: ilvC.
Step 4: (R)-2,3-Dihydroxy-3-methylbutanoate => 3-Methyl-2-oxobutanoic acid. (R)-2,3-Dihydroxy-3-methylbutanoate <=> 3-Methyl-2-oxobutanoic acid + H2O (R04441, EC 4.2.1.9). Catalysed by dihydroxy-acid dehydratase: ilvD (BN4_11636).
Step 5: 3-Methyl-2-oxobutanoic acid <=> L-Valine. L-Valine + 2-Oxoglutarate <=> 3-Methyl-2-oxobutanoic acid + L-Glutamate (R01214, EC 2.6.1.42). Catalysed by branched-chain amino acid aminotransferase: BN4_10123, ilvE (BN4_10245).
Step 6: New starting compound: 2-Oxobutanoate => (S)-2-Aceto-2-hydroxybutanoate. Pyruvate + 2-Oxobutanoate <=> (S)-2-Aceto-2-hydroxybutanoate + CO2 (R08648, EC 2.2.1.6). Catalysed by acetolactate synthase I/II/III large subunit: ilvB; acetolactate synthase I/III small subunit: ilvH, ilvN, BN4_12300.
Step 7: (S)-2-Aceto-2-hydroxybutanoate <=> (R)-3-Hydroxy-3-methyl-2-oxopentanoate (R05069, EC 1.1.1.86). Catalysed by ketol-acid reductoisomerase: ilvC.
Step 8: (R)-3-Hydroxy-3-methyl-2-oxopentanoate => (R)-2,3-Dihydroxy-3-methylpentanoate. (R)-2,3-Dihydroxy-3-methylpentanoate + NADP+ <=> (R)-3-Hydroxy-3-methyl-2-oxopentanoate + NADPH + H+ (R05068, EC 1.1.1.86). Catalysed by ketol-acid reductoisomerase: ilvC.
Step 9: (R)-2,3-Dihydroxy-3-methylpentanoate => (S)-3-Methyl-2-oxopentanoic acid. (R)-2,3-Dihydroxy-3-methylpentanoate <=> (S)-3-Methyl-2-oxopentanoic acid + H2O (R05070, EC 4.2.1.9). Catalysed by dihydroxy-acid dehydratase: ilvD.
Step 10: (S)-3-Methyl-2-oxopentanoic acid <=> L-Isoleucine. L-Isoleucine + 2-Oxoglutarate <=> (S)-3-Methyl-2-oxopentanoic acid + L-Glutamate (R02199, EC 2.6.1.42). Catalysed by branched-chain amino acid aminotransferase: BN4_10123, ilvE.

[Reaction sequence 2]
Step 1: L-Aspartate => 4-Phospho-L-aspartate. ATP + L-Aspartate <=> ADP + 4-Phospho-L-aspartate (R00480, EC 2.7.2.4). Catalysed by aspartate kinase: lysC (BN4_10484).
Step 2: 4-Phospho-L-aspartate => L-Aspartate 4-semialdehyde. L-Aspartate 4-semialdehyde + Orthophosphate + NADP+ <=> 4-Phospho-L-aspartate + NADPH + H+ (R02291, EC 1.2.1.11). Catalysed by aspartate-semialdehyde dehydrogenase: asd (BN4_10122).
Step 3: L-Aspartate 4-semialdehyde => (2S,4S)-4-Hydroxy-2,3,4,5-tetrahydrodipicolinate. L-Aspartate 4-semialdehyde + Pyruvate <=> (2S,4S)-4-Hydroxy-2,3,4,5-tetrahydrodipicolinate + H2O (R10147, EC 4.3.3.7). Catalysed by 4-hydroxy-tetrahydrodipicolinate synthase: dapA (BN4_10541).
Step 4: (2S,4S)-4-Hydroxy-2,3,4,5-tetrahydrodipicolinate => 2,3,4,5-Tetrahydrodipicolinate. 2,3,4,5-Tetrahydrodipicolinate + NAD+ + H2O <=> (2S,4S)-4-Hydroxy-2,3,4,5-tetrahydrodipicolinate + NADH + H+ (R04198, EC 1.17.1.8). Catalysed by 4-hydroxy-tetrahydrodipicolinate reductase: dapB (BN4_10339). Alternatively: 2,3,4,5-Tetrahydrodipicolinate + NADP+ + H2O <=> (2S,4S)-4-Hydroxy-2,3,4,5-tetrahydrodipicolinate + NADPH + H+ (R04199, EC 1.17.1.8). Catalysed by 4-hydroxy-tetrahydrodipicolinate reductase: dapB.
Step 5: 2,3,4,5-Tetrahydrodipicolinate => LL-2,6-Diaminoheptanedioate. LL-2,6-Diaminoheptanedioate + 2-Oxoglutarate <=> 2,3,4,5-Tetrahydrodipicolinate + L-Glutamate + H2O (R07613, EC 2.6.1.83). Catalysed by LL-diaminopimelate aminotransferase: dapL (BN4_10702).
Step 6: LL-2,6-Diaminoheptanedioate <=> meso-2,6-Diaminoheptanedioate (R02735, EC 5.1.1.7). Catalysed by diaminopimelate epimerase: dapF (BN4_11994).
Step 7: meso-2,6-Diaminoheptanedioate => L-Lysine. meso-2,6-Diaminoheptanedioate <=> L-Lysine + CO2 (R00451, EC 4.1.1.20). Catalysed by diaminopimelate decarboxylase: lysA (BN4_10710).

[Reaction sequence 3]
Step 1: Chorismate => Anthranilate. Chorismate + Ammonia <=> Anthranilate + Pyruvate + H2O (R00985, EC 4.1.3.27). Catalysed by anthranilate synthase component I: trpE (BN4_11441); anthranilate synthase component II: trpG (BN4_11442). Alternatively: Chorismate + L-Glutamine <=> Anthranilate + Pyruvate + L-Glutamate (R00986, EC 4.1.3.27). Catalysed by anthranilate synthase component I: trpE; anthranilate synthase component II: trpG.
Step 2: Anthranilate => N-(5-Phospho-D-ribosyl)anthranilate. N-(5-Phospho-D-ribosyl)anthranilate + Diphosphate <=> Anthranilate + 5-Phospho-alpha-D-ribose 1-diphosphate (R01073, EC 2.4.2.18). Catalysed by anthranilate phosphoribosyltransferase: trpD (BN4_11443).
Step 3: N-(5-Phospho-D-ribosyl)anthranilate <=> 1-(2-Carboxyphenylamino)-1-deoxy-D-ribulose 5-phosphate (R03509, EC 5.3.1.24). Catalysed by phosphoribosylanthranilate isomerase: trpF (BN4_11445).
Step 4: 1-(2-Carboxyphenylamino)-1-deoxy-D-ribulose 5-phosphate => Indoleglycerol phosphate. 1-(2-Carboxyphenylamino)-1-deoxy-D-ribulose 5-phosphate <=> Indoleglycerol phosphate + CO2 + H2O (R03508, EC 4.1.1.48). Catalysed by indole-3-glycerol phosphate synthase: BN4_11444.
Step 5: Indoleglycerol phosphate => L-Tryptophan. L-Serine + Indoleglycerol phosphate <=> L-Tryptophan + D-Glyceraldehyde 3-phosphate + H2O (R02722, EC 4.2.1.20). Catalysed by tryptophan synthase alpha chain: trpA (BN4_11447); tryptophan synthase beta chain: trpB (BN4_11446).

[Reaction sequence 4]
Step 1: Glycerone phosphate <=> D-Glyceraldehyde 3-phosphate. D-Glyceraldehyde 3-phosphate <=> Glycerone phosphate (R01015, EC 5.3.1.1). Catalysed by triosephosphate isomerase (TIM): tpiA (BN4_10448).
Step 2: D-Glyceraldehyde 3-phosphate <=> 3-Phospho-D-glyceroyl phosphate. D-Glyceraldehyde 3-phosphate + Orthophosphate + NAD+ <=> 3-Phospho-D-glyceroyl phosphate + NADH + H+ (R01061, EC 1.2.1.12). Catalysed by glyceraldehyde 3-phosphate dehydrogenase (phosphorylating): gap (BN4_10486).
Step 3: 3-Phospho-D-glyceroyl phosphate <=> 3-Phospho-D-glycerate. ATP + 3-Phospho-D-glycerate <=> ADP + 3-Phospho-D-glyceroyl phosphate (R01512, EC 2.7.2.3). Catalysed by phosphoglycerate kinase: pgk (BN4_10447).
Step 4: 3-Phospho-D-glycerate <=> 2-Phospho-D-glycerate. 2-Phospho-D-glycerate <=> 3-Phospho-D-glycerate (R01518, EC 5.4.2.11, 5.4.2.12). Catalysed by 2,3-bisphosphoglycerate-dependent phosphoglycerate mutase: gpmA (BN4_10103); 2,3-bisphosphoglycerate-independent phosphoglycerate mutase: gpmI (BN4_10347); 2,3-bisphosphoglycerate-independent phosphoglycerate mutase: apgM (BN4_10242), BN4_20389.
Step 5: 2-Phospho-D-glycerate <=> Phosphoenolpyruvate. 2-Phospho-D-glycerate <=> Phosphoenolpyruvate + H2O (R00658, EC 4.2.1.11). Catalysed by enolase 1/2/3: eno (BN4_11819).
Step 6: Phosphoenolpyruvate => Pyruvate. ATP + Pyruvate <=> ADP + Phosphoenolpyruvate (R00200, EC 2.7.1.40). Catalysed by pyruvate kinase: pyk (BN4_11590).

[Reaction sequence 5]
Step 1: L-Glutamate => N-Acetyl-L-glutamate. Acetyl-CoA + L-Glutamate <=> CoA + N-Acetyl-L-glutamate (R00259, EC 2.3.1.1). Catalysed by amino-acid N-acetyltransferase: BN4_12550; glutamate N-acetyltransferase / amino-acid N-acetyltransferase: argJ (BN4_11732).
Step 2: N-Acetyl-L-glutamate => N-Acetyl-L-glutamate 5-phosphate. ATP + N-Acetyl-L-glutamate <=> ADP + N-Acetyl-L-glutamate 5-phosphate (R02649, EC 2.7.2.8). Catalysed by acetylglutamate kinase: argB (BN4_11316).
Step 3: N-Acetyl-L-glutamate 5-phosphate => N-Acetyl-L-glutamate 5-semialdehyde. N-Acetyl-L-glutamate 5-semialdehyde + Orthophosphate + NADP+ <=> N-Acetyl-L-glutamate 5-phosphate + NADPH + H+ (R03443, EC 1.2.1.38). Catalysed by N-acetyl-gamma-glutamyl-phosphate reductase: argC (BN4_12762).
Step 4: N-Acetyl-L-glutamate 5-semialdehyde => N-Acetylornithine. N-Acetylornithine + 2-Oxoglutarate <=> N-Acetyl-L-glutamate 5-semialdehyde + L-Glutamate (R02283, EC 2.6.1.11). Catalysed by acetylornithine/N-succinyldiaminopimelate aminotransferase: argD (BN4_10506).
Step 5: N-Acetylornithine => L-Ornithine. N-Acetylornithine + L-Glutamate <=> L-Ornithine + N-Acetyl-L-glutamate (R02282, EC 2.3.1.35). Catalysed by glutamate N-acetyltransferase / amino-acid N-acetyltransferase: argJ.

[Reaction sequence 6]
Step 1: D-Fructose 6-phosphate + D-Glyceraldehyde 3-phosphate <=> D-Erythrose 4-phosphate + D-Xylulose 5-phosphate (R01067, EC 2.2.1.1). Catalysed by transketolase: tkt (BN4_12509).
Step 2: D-Erythrose 4-phosphate + D-Fructose 6-phosphate <=> Sedoheptulose 7-phosphate + D-Glyceraldehyde 3-phosphate. Sedoheptulose 7-phosphate + D-Glyceraldehyde 3-phosphate <=> D-Erythrose 4-phosphate + D-Fructose 6-phosphate (R08575, EC 2.2.1.2). Catalysed by transaldolase: tal (BN4_11709).
Step 3: Sedoheptulose 7-phosphate + D-Glyceraldehyde 3-phosphate <=> D-Ribose 5-phosphate + D-Xylulose 5-phosphate (R01641, EC 2.2.1.1). Catalysed by transketolase: tkt.
Step 4: D-Xylulose 5-phosphate <=> D-Ribulose 5-phosphate. D-Ribulose 5-phosphate <=> D-Xylulose 5-phosphate (R01529, EC 5.1.3.1). Catalysed by ribulose-phosphate 3-epimerase: rpe (BN4_20512).
Step 5: D-Ribulose 5-phosphate <=> D-Ribose 5-phosphate. D-Ribose 5-phosphate <=> D-Ribulose 5-phosphate (R01056, EC 5.3.1.6). Catalysed by ribose 5-phosphate isomerase B: rpiB (BN4_12510).

[Reaction sequence 7]
Step 1: Oxaloacetate + Acetyl-CoA => Citrate. Citrate + CoA <=> Acetyl-CoA + H2O + Oxaloacetate (R00351, EC 2.3.3.1). Catalysed by citrate synthase: gltA (BN4_20216).
Step 2: Citrate => Isocitrate. Citrate <=> cis-Aconitate + H2O (R01325, EC 4.2.1.3). Catalysed by aconitate hydratase A / 2-methylisocitrate dehydratase: BN4_11851. Then: Isocitrate <=> cis-Aconitate + H2O (R01900, EC 4.2.1.3). Catalysed by aconitate hydratase A / 2-methylisocitrate dehydratase: BN4_11851. Alternatively: Citrate <=> Isocitrate (R01324, EC 4.2.1.3). Catalysed by aconitate hydratase A / 2-methylisocitrate dehydratase: BN4_11851.
Step 3: Isocitrate => 2-Oxoglutarate. Isocitrate + NADP+ <=> Oxalosuccinate + NADPH + H+ (R01899, EC 1.1.1.42). Catalysed by isocitrate dehydrogenase: icd (BN4_11407). Then: Oxalosuccinate <=> 2-Oxoglutarate + CO2 (R00268, EC 1.1.1.42). Catalysed by isocitrate dehydrogenase: icd. Alternatively: Isocitrate + NADP+ <=> 2-Oxoglutarate + CO2 + NADPH + H+ (R00267, EC 1.1.1.42). Catalysed by isocitrate dehydrogenase: icd.

[Reaction sequence 8]
Step 1: L-Glutamate => L-Glutamyl 5-phosphate. ATP + L-Glutamate <=> ADP + L-Glutamyl 5-phosphate (R00239, EC 2.7.2.11). Catalysed by glutamate 5-kinase: proB (BN4_11309).
Step 2: L-Glutamyl 5-phosphate => L-Glutamate 5-semialdehyde. L-Glutamate 5-semialdehyde + Orthophosphate + NADP+ <=> L-Glutamyl 5-phosphate + NADPH + H+ (R03313, EC 1.2.1.41). Catalysed by glutamate-5-semialdehyde dehydrogenase: proA (BN4_10973).
Step 3: L-Glutamate 5-semialdehyde => (S)-1-Pyrroline-5-carboxylate. L-Glutamate 5-semialdehyde <=> (S)-1-Pyrroline-5-carboxylate + H2O (R03314). Non-enzymatic.
Step 4: (S)-1-Pyrroline-5-carboxylate => L-Proline. L-Proline + NADP+ <=> (S)-1-Pyrroline-5-carboxylate + NADPH + H+ (R01251, EC 1.5.1.2). Catalysed by pyrroline-5-carboxylate reductase: BN4_10518.

[Reaction sequence 9]
Step 1: Carbamoyl phosphate + L-Ornithine => L-Citrulline. Carbamoyl phosphate + L-Ornithine <=> Orthophosphate + L-Citrulline (R01398, EC 2.1.3.3). Catalysed by ornithine carbamoyltransferase: argF (BN4_10845).
Step 2: L-Citrulline + L-Aspartate => N-(L-Arginino)succinate. ATP + L-Citrulline + L-Aspartate <=> AMP + Diphosphate + N-(L-Arginino)succinate (R01954, EC 6.3.4.5). Catalysed by argininosuccinate synthase: argG (BN4_10844).
Step 3: N-(L-Arginino)succinate => L-Arginine + Fumarate. N-(L-Arginino)succinate <=> Fumarate + L-Arginine (R01086, EC 4.3.2.1). Catalysed by argininosuccinate lyase: argH (BN4_10843).

[Reaction sequence 10]
Step 1: L-Serine => O-Acetyl-L-serine. L-Serine + Acetyl-CoA <=> O-Acetyl-L-serine + CoA (R00586, EC 2.3.1.30). Catalysed by serine O-acetyltransferase: srpH (BN4_10395).
Step 2: O-Acetyl-L-serine + Hydrogen sulfide => L-Cysteine. O-Acetyl-L-serine + Hydrogen sulfide <=> L-Cysteine + Acetate (R00897, EC 2.5.1.47). Catalysed by cysteine synthase: cysK (BN4_10396), cysK (BN4_11230).

[Reaction sequence 11 (genes listed for only part of it)]
Step 1: L-Aspartate => 4-Phospho-L-aspartate. Reaction R00480 (lysC), as in step 1 of reaction sequence 2.
Step 2: 4-Phospho-L-aspartate => L-Aspartate 4-semialdehyde. Reaction R02291 (asd), as in step 2 of reaction sequence 2.
Step 3: L-Aspartate 4-semialdehyde => (2S,4S)-4-Hydroxy-2,3,4,5-tetrahydrodipicolinate. Reaction R10147 (dapA), as in step 3 of reaction sequence 2.
Step 4: (2S,4S)-4-Hydroxy-2,3,4,5-tetrahydrodipicolinate => 2,3,4,5-Tetrahydrodipicolinate. Reaction R04198 (dapB), as in step 4 of reaction sequence 2. Alternatively: Reaction R04199 (dapB), as in step 4 of reaction sequence 2.
Step 5: 2,3,4,5-Tetrahydrodipicolinate => N-Succinyl-2-L-amino-6-oxoheptanedioate. Reaction R04365. No gene is listed for this step.
Step 6: N-Succinyl-2-L-amino-6-oxoheptanedioate => N-Succinyl-LL-2,6-diaminoheptanedioate. N-Succinyl-LL-2,6-diaminoheptanedioate + 2-Oxoglutarate <=> N-Succinyl-2-L-amino-6-oxoheptanedioate + L-Glutamate (R04475, EC 2.6.1.17). Catalysed by acetylornithine/N-succinyldiaminopimelate aminotransferase: argD.
Step 7: N-Succinyl-LL-2,6-diaminoheptanedioate => LL-2,6-Diaminoheptanedioate. N-Succinyl-LL-2,6-diaminoheptanedioate + H2O <=> Succinate + LL-2,6-Diaminoheptanedioate (R02734, EC 3.5.1.18). Catalysed by succinyl-diaminopimelate desuccinylase: BN4_10532.
Step 8: LL-2,6-Diaminoheptanedioate => meso-2,6-Diaminoheptanedioate. Reaction R02735 (dapF), as in step 6 of reaction sequence 2.
Step 9: meso-2,6-Diaminoheptanedioate => L-Lysine. Reaction R00451 (lysA), as in step 7 of reaction sequence 2.

[Reaction sequence 12 (genes listed for only part of it)]
Step 1: L-Aspartate => 4-Phospho-L-aspartate. Reaction R00480 (lysC), as in step 1 of reaction sequence 2.
Step 2: 4-Phospho-L-aspartate => L-Aspartate 4-semialdehyde. Reaction R02291 (asd), as in step 2 of reaction sequence 2.
Step 3: L-Aspartate 4-semialdehyde => L-Homoserine. L-Homoserine + NAD+ <=> L-Aspartate 4-semialdehyde + NADH + H+ (R01773, EC 1.1.1.3). Catalysed by homoserine dehydrogenase: hom (BN4_10243). Alternatively: L-Homoserine + NADP+ <=> L-Aspartate 4-semialdehyde + NADPH + H+ (R01775, EC 1.1.1.3). Catalysed by homoserine dehydrogenase: hom.
Step 4: L-Homoserine => O-Succinyl-L-homoserine. Succinyl-CoA + L-Homoserine <=> CoA + O-Succinyl-L-homoserine (R01777, EC 2.3.1.46). Catalysed by homoserine O-acetyltransferase/O-succinyltransferase: metX (BN4_11777).
Step 5: O-Succinyl-L-homoserine => L-Cystathionine. Reaction R03260. No gene is listed for this step.
Step 6: From the product of step 3: L-Homoserine => O-Phospho-L-homoserine. Reaction R01771. No gene is listed for this step.
Step 7: O-Phospho-L-homoserine => L-Cystathionine. Reaction R13363. No gene is listed for this step.
Step 8: L-Cystathionine => L-Homocysteine. Reaction R01286. No gene is listed for this step.
Step 9: L-Homocysteine => L-Methionine. 5-Methyltetrahydrofolate + L-Homocysteine <=> Tetrahydrofolate + L-Methionine (R00946, EC 2.1.1.13). Catalysed by 5-methyltetrahydrofolate--homocysteine methyltransferase: BN4_12515. Alternatively: 5-Methyltetrahydropteroyltri-L-glutamate + L-Homocysteine <=> Tetrahydropteroyltri-L-glutamate + L-Methionine (R04405, EC 2.1.1.14). Catalysed by 5-methyltetrahydropteroyltriglutamate--homocysteine methyltransferase: metE (BN4_11369).

[Reaction sequence 13 (genes listed for only part of it)]
Step 1: 5-Phospho-alpha-D-ribose 1-diphosphate => 1-(5-Phospho-D-ribosyl)-ATP. 1-(5-Phospho-D-ribosyl)-ATP + Diphosphate <=> ATP + 5-Phospho-alpha-D-ribose 1-diphosphate (R01071, EC 2.4.2.17). Catalysed by ATP phosphoribosyltransferase: hisG (BN4_12562).
Step 2: 1-(5-Phospho-D-ribosyl)-ATP => Phosphoribosyl-AMP. Reaction R04035. No gene is listed for this step.
Step 3: Phosphoribosyl-AMP => 5-(5-Phospho-D-ribosylaminoformimino)-1-(5-phosphoribosyl)-imidazole-4-carboxamide. Phosphoribosyl-AMP + H2O <=> 5-(5-Phospho-D-ribosylaminoformimino)-1-(5-phosphoribosyl)-imidazole-4-carboxamide (R04037, EC 3.5.4.19). Catalysed by phosphoribosyl-AMP cyclohydrolase: hisI (BN4_12561).
Step 4: 5-(5-Phospho-D-ribosylaminoformimino)-1-(5-phosphoribosyl)-imidazole-4-carboxamide <=> N-(5'-Phospho-D-1'-ribulosylformimino)-5-amino-1-(5''-phospho-D-ribosyl)-4-imidazolecarboxamide (R04640, EC 5.3.1.16). Catalysed by phosphoribosylformimino-5-aminoimidazole carboxamide ribotide isomerase: hisA (BN4_20381).
Step 5: N-(5'-Phospho-D-1'-ribulosylformimino)-5-amino-1-(5''-phospho-D-ribosyl)-4-imidazolecarboxamide => D-erythro-1-(Imidazol-4-yl)glycerol 3-phosphate. N-(5'-Phospho-D-1'-ribulosylformimino)-5-amino-1-(5''-phospho-D-ribosyl)-4-imidazolecarboxamide + L-Glutamine <=> D-erythro-1-(Imidazol-4-yl)glycerol 3-phosphate + 1-(5'-Phosphoribosyl)-5-amino-4-imidazolecarboxamide + L-Glutamate (R04558, EC 4.3.2.10). Catalysed by imidazole glycerol-phosphate synthase subunit HisF: hisF (BN4_10273); imidazole glycerol-phosphate synthase subunit HisH: hisH (BN4_10274).
Step 6: D-erythro-1-(Imidazol-4-yl)glycerol 3-phosphate => 3-(Imidazol-4-yl)-2-oxopropyl phosphate. D-erythro-1-(Imidazol-4-yl)glycerol 3-phosphate <=> 3-(Imidazol-4-yl)-2-oxopropyl phosphate + H2O (R03457, EC 4.2.1.19). Catalysed by imidazoleglycerol-phosphate dehydratase: hisB (BN4_20379).
Step 7: 3-(Imidazol-4-yl)-2-oxopropyl phosphate => L-Histidinol phosphate. L-Histidinol phosphate + 2-Oxoglutarate <=> 3-(Imidazol-4-yl)-2-oxopropyl phosphate + L-Glutamate (R03243, EC 2.6.1.9). Catalysed by histidinol-phosphate aminotransferase: hisC (BN4_11795).
Step 8: L-Histidinol phosphate => L-Histidinol. Reaction R03013. No gene is listed for this step.
Step 9: L-Histidinol => L-Histidinal. L-Histidinol + NAD+ <=> L-Histidinal + NADH + H+ (R03012, EC 1.1.1.23). Catalysed by histidinol dehydrogenase: hisD (BN4_10865).
Step 10: L-Histidinal => L-Histidine. L-Histidinal + H2O + NAD+ <=> L-Histidine + NADH + H+ (R01163, EC 1.1.1.23). Catalysed by histidinol dehydrogenase: hisD.

[Reaction sequence 14 (genes listed for only part of it)]
Step 1: Phosphoenolpyruvate + D-Erythrose 4-phosphate => 2-Dehydro-3-deoxy-D-arabino-heptonate 7-phosphate. Reaction R01826. No gene is listed for this step.
Step 2: 2-Dehydro-3-deoxy-D-arabino-heptonate 7-phosphate => 3-Dehydroquinate. Reaction R03083. No gene is listed for this step.
Step 3: 3-Dehydroquinate => 3-Dehydroshikimate. 3-Dehydroquinate <=> 3-Dehydroshikimate + H2O (R03084, EC 4.2.1.10). Catalysed by 3-dehydroquinate dehydratase II: aroQ (BN4_10436).
Step 4: 3-Dehydroshikimate => Shikimate. Reaction R02413. No gene is listed for this step.
Step 5: Shikimate => Shikimate 3-phosphate. ATP + Shikimate <=> ADP + Shikimate 3-phosphate (R02412, EC 2.7.1.71). Catalysed by shikimate kinase: aroL (BN4_10798), BN4_12787.
Step 6: Shikimate 3-phosphate => 5-O-(1-Carboxyvinyl)-3-phosphoshikimate. Phosphoenolpyruvate + Shikimate 3-phosphate <=> Orthophosphate + 5-O-(1-Carboxyvinyl)-3-phosphoshikimate (R03460, EC 2.5.1.19). Catalysed by 3-phosphoshikimate 1-carboxyvinyltransferase: aroA (BN4_11439).
Step 7: 5-O-(1-Carboxyvinyl)-3-phosphoshikimate => Chorismate. 5-O-(1-Carboxyvinyl)-3-phosphoshikimate <=> Chorismate + Orthophosphate (R01714, EC 4.2.3.5). Catalysed by chorismate synthase: aroC (BN4_10795).

[Reaction sequence 15]
Step 1: Chorismate <=> Prephenate (R01715, EC 5.4.99.5). Catalysed by chorismate mutase / prephenate dehydratase: pheA (BN4_11438).
Step 2: Prephenate => 3-(4-Hydroxyphenyl)pyruvate. Prephenate + NAD+ <=> 3-(4-Hydroxyphenyl)pyruvate + CO2 + NADH + H+ (R01728, EC 1.3.1.12). Catalysed by prephenate dehydrogenase: tyrA (BN4_11440).
Step 3: 3-(4-Hydroxyphenyl)pyruvate => L-Tyrosine. L-Tyrosine + 2-Oxoglutarate <=> 3-(4-Hydroxyphenyl)pyruvate + L-Glutamate (R00734, EC 2.6.1.1, 2.6.1.9). Catalysed by aspartate aminotransferase: aatA (BN4_12531); histidinol-phosphate aminotransferase: hisC; aspartate aminotransferase: yhdR (BN4_12775).

[Reaction sequence 16 (genes listed for only part of it)]
Step 1: Pyruvate => (R)-2-Methylmalate. Reaction R07399. No gene is listed for this step.
Step 2: (R)-2-Methylmalate => 2-Methylmaleate. (R)-2-Methylmalate <=> 2-Methylmaleate + H2O (R03896, EC 4.2.1.35). Catalysed by 3-isopropylmalate/(R)-2-methylmalate dehydratase large subunit: leuC (BN4_10113); 3-isopropylmalate/(R)-2-methylmalate dehydratase small subunit: leuD (BN4_10114).
Step 3: 2-Methylmaleate => D-erythro-3-Methylmalate. 2-Methylmaleate + H2O <=> D-erythro-3-Methylmalate (R03898, EC 4.2.1.35). Catalysed by 3-isopropylmalate/(R)-2-methylmalate dehydratase large subunit: leuC; 3-isopropylmalate/(R)-2-methylmalate dehydratase small subunit: leuD.
Step 4: D-erythro-3-Methylmalate => 2-Oxobutanoate. 2-Oxobutanoate + CO2 + NADH + H+ <=> D-erythro-3-Methylmalate + NAD+ (R00994, EC 1.1.1.85). Catalysed by 3-isopropylmalate dehydrogenase: leuB (BN4_10115).

[Reaction sequence 17 (genes listed for only part of it)]
Step 1: 3-Phospho-D-glycerate <=> 3-Phosphonooxypyruvate. 3-Phospho-D-glycerate + NAD+ <=> 3-Phosphonooxypyruvate + NADH + H+ (R01513, EC 1.1.1.95). Catalysed by D-3-phosphoglycerate dehydrogenase / 2-oxoglutarate reductase: BN4_12683.
Step 2: 3-Phosphonooxypyruvate <=> O-Phospho-L-serine. Reaction R04173. No gene is listed for this step.
Step 3: O-Phospho-L-serine => L-Serine. O-Phospho-L-serine + H2O <=> L-Serine + Orthophosphate (R00582, EC 3.1.3.3). Catalysed by phosphoserine phosphatase: serB (BN4_12445).

[Reaction sequence 18 (genes listed for only part of it)]
Step 1: D-Ribulose 5-phosphate + Formaldehyde <=> D-arabino-Hex-3-ulose 6-phosphate. Reaction R05338. No gene is listed for this step.
Step 2: D-arabino-Hex-3-ulose 6-phosphate <=> D-Fructose 6-phosphate. Reaction R05339. No gene is listed for this step.
Step 3: D-Fructose 6-phosphate <=> D-Fructose 1,6-bisphosphate. ATP + D-Fructose 6-phosphate <=> ADP + D-Fructose 1,6-bisphosphate (R00756, EC 2.7.1.11). Catalysed by 6-phosphofructokinase 1: PFK (BN4_11887), PFK (BN4_12219).
Step 4: D-Fructose 1,6-bisphosphate <=> D-Glyceraldehyde 3-phosphate. D-Fructose 1,6-bisphosphate <=> Glycerone phosphate + D-Glyceraldehyde 3-phosphate (R01068, EC 4.1.2.13). Catalysed by fructose-bisphosphate aldolase, class II: BN4_12742; fructose-bisphosphate aldolase, class I: BN4_12355; fructose-bisphosphate aldolase / 2-amino-3,7-dideoxy-D-threo-hept-6-ulosonate synthase: BN4_10049, BN4_11436.

[Further reactions]
* L-Methionine => S-Adenosyl-L-methionine. Orthophosphate + Diphosphate + S-Adenosyl-L-methionine <=> ATP + L-Methionine + H2O (R00177, EC 2.5.1.6). Catalysed by S-adenosylmethionine synthetase: metK (BN4_11430).
* O-Phospho-L-homoserine => L-Threonine. O-Phospho-L-homoserine + H2O <=> L-Threonine + Orthophosphate (R01466, EC 4.2.3.1). Catalysed by threonine synthase: BN4_10876, BN4_10996.
* Prephenate => Phenylpyruvate. Prephenate <=> Phenylpyruvate + H2O + CO2 (R01373, EC 4.2.1.51). Catalysed by chorismate mutase / prephenate dehydratase: pheA.
* Phenylpyruvate => L-Phenylalanine. L-Phenylalanine + 2-Oxoglutarate <=> Phenylpyruvate + L-Glutamate (R00694, EC 2.6.1.1, 2.6.1.9). Catalysed by aspartate aminotransferase: aatA; histidinol-phosphate aminotransferase: hisC; aspartate aminotransferase: yhdR.
* L-Arogenate => L-Phenylalanine. L-Arogenate <=> L-Phenylalanine + H2O + CO2 (R00691, EC 4.2.1.51). Catalysed by chorismate mutase / prephenate dehydratase: pheA.
* D-Ribose 5-phosphate => 5-Phospho-alpha-D-ribose 1-diphosphate. ATP + D-Ribose 5-phosphate <=> AMP + 5-Phospho-alpha-D-ribose 1-diphosphate (R01049, EC 2.7.6.1). Catalysed by ribose-phosphate pyrophosphokinase: prs (BN4_11077).
* Pyruvate => Oxaloacetate. ATP + Pyruvate + HCO3- <=> ADP + Orthophosphate + Oxaloacetate (R00344, EC 6.4.1.1). Catalysed by pyruvate carboxylase: BN4_10419; pyruvate carboxylase subunit A: accC (BN4_10724).
* 3-Methyl-2-oxobutanoic acid => alpha-Isopropylmalate. alpha-Isopropylmalate + CoA <=> Acetyl-CoA + 3-Methyl-2-oxobutanoic acid + H2O (R01213, EC 2.3.3.13). Catalysed by 2-isopropylmalate synthase: leuA (BN4_10112), BN4_10485.
* alpha-Isopropylmalate => (2R,3S)-3-Isopropylmalate. (2R,3S)-3-Isopropylmalate <=> alpha-Isopropylmalate (R10170, EC 4.2.1.33). Catalysed by 3-isopropylmalate/(R)-2-methylmalate dehydratase large subunit: leuC; 3-isopropylmalate/(R)-2-methylmalate dehydratase small subunit: leuD.
* (2R,3S)-3-Isopropylmalate => 4-Methyl-2-oxopentanoate. (2R,3S)-3-Isopropylmalate + NAD+ <=> 4-Methyl-2-oxopentanoate + CO2 + NADH + H+ (R10052, EC 1.1.1.85). Catalysed by 3-isopropylmalate dehydrogenase: leuB.
* L-Aspartate <=> Oxaloacetate. L-Aspartate + 2-Oxoglutarate <=> Oxaloacetate + L-Glutamate (R00355, EC 2.6.1.1). Catalysed by aspartate aminotransferase: aatA; aspartate aminotransferase: yhdR.
* L-Aspartate => L-Asparagine. ATP + L-Aspartate + L-Glutamine + H2O <=> AMP + Diphosphate + L-Asparagine + L-Glutamate (R00578, EC 6.3.5.4). Catalysed by asparagine synthase (glutamine-hydrolysing): BN4_12067, BN4_12189, BN4_12690.
* L-Glutamate => L-Glutamine. ATP + L-Glutamate + Ammonia <=> ADP + Orthophosphate + L-Glutamine (R00253, EC 6.3.1.2). Catalysed by glutamine synthetase: glnA (BN4_11556), glnA (BN4_12020).
* L-Glutamine => L-Glutamate. 2 L-Glutamate + NADP+ <=> L-Glutamine + 2-Oxoglutarate + NADPH + H+ (R00114, EC 1.4.1.13). Catalysed by glutamate synthase (NADPH) large chain: BN4_10071; glutamate synthase (NADPH) small chain: BN4_11987, BN4_20016.
* L-Threonine <=> Glycine. L-Threonine <=> Glycine + Acetaldehyde (R00751, EC 4.1.2.48). Catalysed by threonine aldolase: BN4_11032.
* Glycine <=> L-Serine. 5,10-Methylenetetrahydrofolate + Glycine + H2O <=> Tetrahydrofolate + L-Serine (R00945, EC 2.1.2.1). Catalysed by glycine hydroxymethyltransferase: glyA (BN4_11608).
* L-Serine => Pyruvate. L-Serine <=> Pyruvate + Ammonia (R00220, EC 4.3.1.17). Catalysed by L-serine dehydratase: sdaA (BN4_10597).
* (S)-1-Pyrroline-5-carboxylate => L-Proline. L-Proline + NAD+ <=> (S)-1-Pyrroline-5-carboxylate + NADH + H+ (R01248, EC 1.5.1.2). Catalysed by pyrroline-5-carboxylate reductase: BN4_10518.
* O-Phospho-L-serine => L-Cysteine. O-Phospho-L-serine + Hydrogen sulfide <=> L-Cysteine + Orthophosphate (R07274, EC 2.5.1.47). Catalysed by cysteine synthase: cysK.
* L-Histidinol => L-Histidine. L-Histidinol + 2 NAD+ + H2O <=> L-Histidine + 2 NADH + 2 H+ (R01158, EC 1.1.1.23). Catalysed by histidinol dehydrogenase: hisD.
* L-Leucine <=> 4-Methyl-2-oxopentanoate. L-Leucine + 2-Oxoglutarate <=> 4-Methyl-2-oxopentanoate + L-Glutamate (R01090, EC 2.6.1.42). Catalysed by branched-chain amino acid aminotransferase: BN4_10123, ilvE.

Name of this pathway: Biosynthesis of amino acids - Pseudodesulfovibrio piezophilus
KEGG pathway dpi01230
Class: Pathway map

This map presents a modular architecture of the biosynthesis pathways of twenty amino acids, which may be viewed as consisting of the core part and its extensions. The core part is the KEGG module for conversion of three-carbon compounds from glyceraldehyde-3P to pyruvate, together with the pathways around serine and glycine. This KEGG module is the most conserved one in the KEGG MODULE database and is found in almost all the completely sequenced genomes. The extensions are the pathways containing the reaction modules RM001, RM033, RM032, and RM002 for biosynthesis of branched-chain amino acids (left) and basic amino acids (bottom), and the pathways for biosynthesis of histidine and aromatic amino acids (top right). It is interesting to note that the so-called essential amino acids that cannot be synthesized in human and other organisms generally appear in these extensions. Furthermore, the bottom extension of basic amino acids appears to be most divergent containing multiple pathways for lysine biosynthesis and multiple gene sets for arginine biosynthesis.

[Modules complete in this genome]
* Lysine biosynthesis, DAP aminotransferase pathway, aspartate => lysine (M00527)
* Valine/isoleucine biosynthesis, pyruvate => valine / 2-oxobutanoate => isoleucine (M00019)
* Cysteine biosynthesis, serine => cysteine (M00021)
* Tryptophan biosynthesis, chorismate => tryptophan (M00023)
* Ornithine biosynthesis, glutamate => ornithine (M00028)
* Citrate cycle, first carbon oxidation, oxaloacetate => 2-oxoglutarate (M00010)
* Glycolysis, core module involving three-carbon compounds (M00002)
* PRPP biosynthesis, ribose-5P => PRPP (M00005)
* Pentose phosphate pathway, non-oxidative phase, fructose-6P => ribose-5P (M00007)
* Proline biosynthesis, glutamate => proline (M00015)
* Leucine biosynthesis, 2-oxoisovalerate => 2-oxoisocaproate (M00432)
* Arginine biosynthesis, ornithine => arginine (M00844)
